AGORA2 Salmonella enterica subsp enterica serovar Agona str 18 H 07: Fluorobenzoate degradation
Organism: Salmonella enterica subsp enterica serovar Agona str 18 H 07
3 reactions and 1 gene.

- 3-Fluorocyclohexadiene-cis,cis-1,2-diol-1-carboxylate + NAD+ -> 3-Fluorocatechol + CO2 + NADH in the cytosol. 3-fluorocyclohexadiene-cis,cis-1,2-diol-1-carboxylate:NAD+oxidoreductase (decarboxylating), encoded by WP_001112174.1.
- 4-Fluorocyclohexadiene-cis,cis-1,2-diol-1-carboxylate + NAD+ <-> 4-Fluorocatechol + CO2 + NADH in the cytosol. 4-fluorocyclohexadiene-cis,cis-1,2-diol-1-carboxylate:NAD+oxidoreductase (decarboxylating), encoded by WP_001112174.1.
- 5-Fluorocyclohexadiene-cis,cis-1,2-diol-1-carboxylate + NAD+ <-> 4-Fluorocatechol + CO2 + NADH in the cytosol. 5-Fluorocyclohexadiene-cis,cis-1,2-diol-1-carboxylate:NAD+oxidoreductase (decarboxylating), encoded by WP_001112174.1.